One subsystem of Escherichia sp. 1_1_43 (cgj-tang/MAMBO_MCMC_run), a genome-scale metabolic model of Escherichia sp.: 6 reactions and 3 genes.
The model file names no subsystems; reactions are grouped by the subsystem or pathway that their identifiers have in BiGG, VMH, KEGG or MetaCyc, so a group may be only a fragment of its pathway.

1. 4-hydroxy-3-methylbut-2-enyl diphosphate reductase (NADP), reversible, EC 1.17.1.2
   1-hydroxy-2-methyl-2-(E)-butenyl 4-diphosphate + proton + Nicotinamide adenine dinucleotide phosphate - reduced <-> Dimethylallyl diphosphate + Water + Nicotinamide adenine dinucleotide phosphate  (cytosol)
   Genes: 0000000.0.peg.105 [g157]

2. 1-deoxy-D-xylulose reductoisomerase, reversible, EC 1.1.1.267
   1-deoxy-D-xylulose 5-phosphate + proton + Nicotinamide adenine dinucleotide phosphate - reduced <-> 2-C-methyl-D-erythritol 4-phosphate + Nicotinamide adenine dinucleotide phosphate  (cytosol)
   Genes: 0000000.0.peg.256 [g167]

3. isopentenyl-diphosphateNAD(P)+ oxidoreductase, EC 1.17.1.2
   1-hydroxy-2-methyl-2-(E)-butenyl 4-diphosphate + proton + Nicotinamide adenine dinucleotide phosphate - reduced -> Water + Isopentenyl diphosphate + Nicotinamide adenine dinucleotide phosphate  (cytosol)
   Genes: 0000000.0.peg.105 [g157]

4. geranylgeranyltranstransferase, EC 2.5.1.81
   2-trans,6-trans,10-trans-geranylgeranyl diphosphate(3-) + Isopentenyl diphosphate -> all-trans-Pentaprenyl diphosphate + Diphosphate  (cytosol)
   Genes: 0000000.0.peg.1128 [g156]

5. trans-pentaprenyltranstransferase, EC 2.5.1.90
   Isopentenyl diphosphate + all-trans-Pentaprenyl diphosphate -> all-trans-Hexaprenyl diphosphate + Diphosphate  (cytosol)
   Genes: 0000000.0.peg.1128 [g156]

6. all-trans-Heptaprenyltransferase, EC 2.5.1.90
   all-trans-Heptaprenyl diphosphate + Isopentenyl diphosphate -> all-trans-Octaprenyl diphosphate + Diphosphate  (cytosol)
   Genes: 0000000.0.peg.1128 [g156]

Genes: 0000000.0.peg.105, 0000000.0.peg.256, 0000000.0.peg.1128

Subsystem: Terpenoid backbone biosynthesis